Organism: Bos taurus
Category: Metabolic

Summary
A triglyceride (TG, triacylglycerol, TAG, or triacylglyceride) is an ester derived from glycerol and three fatty acids. Triglycerides are the main constituents of body fat in humans and other animals, as well as vegetable fat. They are also present in the blood to enable the bidirectional transference of adipose fat and blood glucose from the liver, and are a major component of human skin oils (Wikipedia). De novo biosynthesis of triglycerides is also known as the phosphatidic acid pathway, and it is mainly associated with the liver and adipose tissue. All membrane-localized enzymes are coloured dark green in the image. First, dihydroxyacetone phosphate (or glycerone phosphate) from glycolysis is used by the cytosolic enzyme glycerol-3-phosphate dehydrogenase [NAD(+)] to synthesize sn-glycerol 3-phosphate. Second, the mitochondrial outer membrane enzyme glycerol-3-phosphate acyltransferase esterifies an acyl-group to the sn-1 position of sn-glycerol 3-phosphate to form 1-acyl-sn-glycerol 3-phosphate (lysophosphatidic acid or LPA). The next three steps are localized to the endoplasmic reticulum membrane. The enzyme 1-acyl-sn-glycerol-3-phosphate acyltransferase converts LPA into phosphatidic acid (1,2-diacyl-sn-glycerol 3-phosphate) by esterifying an acyl-group to the sn-2 position of the glycerol backbone. Next, magnesium-dependent phosphatidate phosphatase catalyzes the conversion of phosphatidic acid into diacylglycerol. Last, the enzyme diacylglycerol O-acyltransferase synthesizes triacylglycerol from diacylglycerol and a fatty acyl-CoA.

Steps
1. NADH + Dihydroxyacetone phosphate + Hydrogen Ion => NAD + Glycerol 3-phosphate; enzyme: Glycerol-3-phosphate dehydrogenase [NAD(+)], cytoplasmic (GPD1)
2. Eicosanoyl-CoA + Glycerol 3-phosphate => Coenzyme A + LPA(20:0/0:0); enzyme: Dihydroxyacetone phosphate acyltransferase (GNPAT)
3. Transport: LPA(20:0/0:0) [Mitochondrial Outer Membrane] => LPA(20:0/0:0) [Endoplasmic Reticulum Membrane]
4. LPA(20:0/0:0) + Gondoyl-CoA => Coenzyme A + PA(20:0/20:1(11Z)); enzyme: 1-acyl-sn-glycerol-3-phosphate acyltransferase alpha (AGPAT1)
5. PA(20:0/20:1(11Z)) + Water => DG(20:0/20:1(11Z)/0:0) + Phosphate; enzyme: Lipin 1 (LPIN1)
6. DG(20:0/20:1(11Z)/0:0) + Adrenoyl-CoA => Coenzyme A + TG(20:0/20:1(11Z)/22:4(7Z,10Z,13Z,16Z)); enzyme: Diacylglycerol O-acyltransferase 1 (DGAT1)

Linked pathways
Glycolysis via Dihydroxyacetone phosphate

Proteins
Glycerol-3-phosphate dehydrogenase [NAD(+)], cytoplasmic (GPD1, Q5EA88); Dihydroxyacetone phosphate acyltransferase (GNPAT, A4IF87); Lipin 1 (LPIN1, E1BPE8); Diacylglycerol O-acyltransferase 1 (DGAT1, Q8MK44); 1-acyl-sn-glycerol-3-phosphate acyltransferase alpha (AGPAT1, Q95JH2)

Metabolites
Adrenoyl-CoA; Coenzyme A; DG(20:0/20:1(11Z)/0:0); Dihydroxyacetone phosphate; Eicosanoyl-CoA; Glycerol 3-phosphate; Gondoyl-CoA; Hydrogen Ion; LPA(20:0/0:0); NAD; NADH; PA(20:0/20:1(11Z)); Phosphate; TG(20:0/20:1(11Z)/22:4(7Z,10Z,13Z,16Z)); Water

Pathway: De Novo Triacylglycerol Biosynthesis TG(20:0/20:1(11Z)/22:4(7Z,10Z,13Z,16Z)) (SMP0076209, PW077225)